S52_minglc_871_04-11-2021 (andreas-wagner-uzh/community-assembly-2022): genome-scale metabolic model of an organism or community that the file does not name
File S52_minglc_871_04-11-2021.xml in the GitHub repository andreas-wagner-uzh/community-assembly-2022.

The model has 2163 reactions, 5616 metabolites and 0 genes. Metabolites by compartment: cytosol 4836, periplasm 447, extracellular space 333.
The model file names no subsystems; reactions are grouped by the subsystem or pathway that their identifiers have in BiGG, VMH, KEGG or MetaCyc, so a group may be only a fragment of its pathway.

Subsystems (reactions, genes):
- Transport: 775, 0
- Reactions with no subsystem: 742, 0
- Exchange and demand reactions: 315, 0
- Purine metabolism: 16, 0
- Arginine and proline metabolism: 15, 0
- Tyrosine metabolism: 11, 0
- Ascorbate and aldarate metabolism: 11, 0
- Pentose and glucuronate interconversions: 10, 0
- Cysteine and methionine metabolism: 8, 0
- Glycine, serine and threonine metabolism: 8, 0
- Pantothenate and CoA biosynthesis: 8, 0
- Benzoate degradation: 8, 0
- Folate biosynthesis: 7, 0
- Phenylalanine metabolism: 7, 0
- Propanoate metabolism: 6, 0
- Histidine metabolism: 6, 0
- Glyoxylate and dicarboxylate metabolism: 6, 0
- Butanoate metabolism: 6, 0
- Nicotinate and nicotinamide metabolism: 6, 0
- Caffeine metabolism: 6, 0
- Fructose and mannose metabolism: 6, 0
- Lysine biosynthesis: 6, 0
- Tryptophan metabolism: 6, 0
- Pentose phosphate pathway: 6, 0
- beta-Alanine metabolism: 5, 0
- Steroid hormone biosynthesis: 5, 0
- Sulfur metabolism: 5, 0
- Glycolysis / Gluconeogenesis: 5, 0
- Phenylpropanoid biosynthesis: 5, 0
- Methane metabolism: 5, 0
- Flavonoid biosynthesis: 5, 0
- Pyruvate metabolism: 5, 0
- C5-Branched dibasic acid metabolism: 5, 0
- Primary bile acid biosynthesis: 4, 0
- Glycerophospholipid metabolism: 4, 0
- Aminobenzoate degradation: 3, 0
- Galactose metabolism: 3, 0
- Phenylalanine, tyrosine and tryptophan biosynthesis: 3, 0
- Valine, leucine and isoleucine degradation: 3, 0
- Alanine, aspartate and glutamate metabolism: 3, 0
- Pyrimidine metabolism: 3, 0
- Vitamin B6 metabolism: 3, 0
- DDT degradation: 3, 0
- Lysine degradation: 3, 0
- Amino sugar and nucleotide sugar metabolism: 3, 0
- Carotenoid biosynthesis: 3, 0
- Glutathione metabolism: 3, 0
- Toluene degradation: 3, 0
- Ubiquinone and other terpenoid-quinone biosynthesis: 2, 0
- Citrate cycle (TCA cycle): 2, 0
- Taurine and hypotaurine metabolism: 2, 0
- Thiamine metabolism: 2, 0
- tetrahydropteridine recycling: 2, 0
- Terpenoid backbone biosynthesis: 2, 0
- Penicillin and cephalosporin biosynthesis: 2, 0
- adenosylcobalamin biosynthesis II (aerobic): 2, 0
- Riboflavin metabolism: 2, 0
- Styrene degradation: 2, 0
- D-Arginine and D-ornithine metabolism: 2, 0
- Retinol metabolism: 2, 0
- Fatty acid elongation: 2, 0
- Starch and sucrose metabolism: 2, 0
- Porphyrin and chlorophyll metabolism: 2, 0
- Valine, leucine and isoleucine biosynthesis: 2, 0
- D-arabinose degradation II: 1, 0
- L-cysteine biosynthesis III (from L-homocysteine): 1, 0
- propene degradation: 1, 0
- superpathway of hexitol degradation (bacteria): 1, 0
- Atrazine degradation: 1, 0
- Phosphonate and phosphinate metabolism: 1, 0
- Fluorobenzoate degradation: 1, 0
- conversion of succinate to propanoate: 1, 0
- Polycyclic aromatic hydrocarbon degradation: 1, 0
- D-Glutamine and D-glutamate metabolism: 1, 0
- Inositol phosphate metabolism: 1, 0
- D-sorbitol biosynthesis I: 1, 0
- Sphingolipid metabolism: 1, 0
- Biosynthesis of siderophore group nonribosomal peptides: 1, 0
- One carbon pool by folate: 1, 0
- Chlorocyclohexane and chlorobenzene degradation: 1, 0
- Chloroalkane and chloroalkene degradation: 1, 0
- pyruvate fermentation to ethanol II: 1, 0
- glycine betaine biosynthesis IV (from glycine): 1, 0
- L-tryptophan degradation VIII (to tryptophol): 1, 0
- sulfide oxidation III (persulfide dioxygenase): 1, 0
- Insect hormone biosynthesis: 1, 0
- beta-pyrazole-1-ylalanine biosynthesis: 1, 0
- arachidonate metabolites biosynthesis: 1, 0
- Fatty Acid Degradation: 1, 0
- Streptomycin biosynthesis: 1, 0
- Tropane, piperidine and pyridine alkaloid biosynthesis: 1, 0
- lipoxin biosynthesis: 1, 0
- Arachidonic acid metabolism: 1, 0
- Carbon fixation pathways in prokaryotes: 1, 0
- superpathway of purines degradation in plants: 1, 0
- Biosynthesis of 12-, 14- and 16-membered macrolides: 1, 0
- bile acid biosynthesis, neutral pathway: 1, 0
- L-leucine degradation III: 1, 0
- Steroid biosynthesis: 1, 0
- L-proline biosynthesis II (from arginine): 1, 0
- cyanurate degradation: 1, 0
- Naphthalene degradation: 1, 0

Biomass reaction ECOLI_1_Biomass: H2O [cytosol] + ATP [cytosol] + NAD [cytosol] + NADP [cytosol] + CoA [cytosol] + FAD [cytosol] + Pyridoxal phosphate [cytosol] + S-Adenosyl-L-methionine [cytosol] + Fe2+ [cytosol] + L-Glutamate [cytosol] + Heme [cytosol] + Manganese [cytosol] + Glycine [cytosol] + Zn2+ [cytosol] + L-Alanine [cytosol] + GTP [cytosol] + L-Lysine [cytosol] + L-Aspartate [cytosol] + Sulfate [cytosol] + L-Arginine [cytosol] + CTP [cytosol] + L-Glutamine [cytosol] + L-Serine [cytosol] + TPP [cytosol] + L-Methionine [cytosol] + UTP [cytosol] + Ca2+ [cytosol] + L-Tryptophan [cytosol] + L-Phenylalanine [cytosol] + L-Tyrosine [cytosol] + L-Cysteine [cytosol] + Tetrahydrofolate [cytosol] + C00115 [cytosol] + L-Leucine [cytosol] + dATP [cytosol] + L-Histidine [cytosol] + 5-10-Methylenetetrahydrofolate [cytosol] + L-Proline [cytosol] + L-Asparagine [cytosol] + Co2+ [cytosol] + L-Valine [cytosol] + L-Threonine [cytosol] + 10-Formyltetrahydrofolate [cytosol] + K+ [cytosol] + Riboflavin [cytosol] + dGTP [cytosol] + Mg [cytosol] + L-Isoleucine [cytosol] + dCTP [cytosol] + TTP [cytosol] + Siroheme [cytosol] + NH3 [cytosol] + C03543 [cytosol] + 2-Octaprenyl-6-hydroxyphenol [cytosol] + kdo2-lipid iva [extracellular space] + Molybdate [cytosol] + cu2 [cytosol] + fe3 [cytosol] + murein5px4p [periplasm] + Phosphatidylethanolamine (dihexadecanoyl, n-C16:0) [cytosol] + pe160 [periplasm] + Phosphatidylethanolamine (dihexadec-9enoyl, n-C16:1) [cytosol] + pe161 [periplasm] => ADP [cytosol] + Phosphate [cytosol] + PPi [cytosol] + H+ [cytosol]

Biomass reaction E. coli biomass objective function (iJO1366) - WT - with 53.95 GAM estimate: 0.000223 2-Demethylmenaquinol 8 [cytosol] + 2.5e-05 [2Fe-2S] iron-sulfur cluster [cytosol] + 0.000248 [4Fe-4S] iron-sulfur cluster [cytosol] + 48.7529 H2O [cytosol] + 54.12 ATP [cytosol] + 0.001787 NAD [cytosol] + 4.5e-05 NADH [cytosol] + 0.000335 NADPH [cytosol] + 0.000112 NADP [cytosol] + 0.000168 CoA [cytosol] + 0.000223 FAD [cytosol] + 0.000223 Pyridoxal phosphate [cytosol] + 0.000223 S-Adenosyl-L-methionine [cytosol] + 0.006388 Fe2+ [cytosol] + 0.000279 Acetyl-CoA [cytosol] + 0.255712 L-Glutamate [cytosol] + 0.000223 Heme [cytosol] + 0.000658 Manganese [cytosol] + 0.595297 Glycine [cytosol] + 0.000324 Zn2+ [cytosol] + 0.499149 L-Alanine [cytosol] + 0.209121 GTP [cytosol] + 0.333448 L-Lysine [cytosol] + 0.234232 L-Aspartate [cytosol] + 0.000223 GSH [cytosol] + 0.004126 Sulfate [cytosol] + 0.28742 L-Arginine [cytosol] + 0.129799 CTP [cytosol] + 0.255712 L-Glutamine [cytosol] + 0.209684 L-Serine [cytosol] + 0.000223 TPP [cytosol] + 0.149336 L-Methionine [cytosol] + 0.140101 UTP [cytosol] + 0.004952 Ca2+ [cytosol] + 0.055234 L-Tryptophan [cytosol] + 0.180021 L-Phenylalanine [cytosol] + 0.133993 L-Tyrosine [cytosol] + 3.1e-05 Malonyl-CoA [cytosol] + 9.8e-05 Succinyl-CoA [cytosol] + 0.088988 L-Cysteine [cytosol] + 0.000223 Tetrahydrofolate [cytosol] + 2e-06 btn [cytosol] + 0.437778 L-Leucine [cytosol] + 0.024805 dATP [cytosol] + 0.03327 Putrescine [cytosol] + 0.092056 L-Histidine [cytosol] + 0.000223 5-10-Methylenetetrahydrofolate [cytosol] + 0.214798 L-Proline [cytosol] + 0.234232 L-Asparagine [cytosol] + 2.4e-05 Co2+ [cytosol] + 0.154187 glycogen [cytosol] + 0.411184 L-Valine [cytosol] + 0.246506 L-Threonine [cytosol] + 0.000223 adocbl [cytosol] + 0.000223 10-Formyltetrahydrofolate [cytosol] + 0.18569 K+ [cytosol] + 0.000223 chor [cytosol] + 0.000223 Riboflavin [cytosol] + 0.025612 dGTP [cytosol] + 0.000307 ni2 [cytosol] + 0.008253 Mg [cytosol] + 0.006744 Spermidine [cytosol] + 0.000223 QH2 [cytosol] + 0.282306 L-Isoleucine [cytosol] + 0.000223 5mthf [cytosol] + 0.025612 dCTP [cytosol] + 0.024805 TTP [cytosol] + 0.004952 cl [cytosol] + 0.000223 Siroheme [cytosol] + 0.012379 NH3 [cytosol] + 5.5e-05 udcpdp [cytosol] + 0.000223 Menaquinol [cytosol] + 7e-06 Molybdate [cytosol] + 0.000116 Bis-molybdopterin guanine dinucleotide [cytosol] + 0.002944 clpn160 [periplasm] + 0.00229 clpn161 [periplasm] + 0.00118 clpn181 [periplasm] + 0.008151 colipa [extracellular space] + 0.000674 cu2 [cytosol] + 0.000223 Enterochelin [cytosol] + 0.007428 fe3 [cytosol] + 0.000223 Heme O C49H56FeN4O5 [cytosol] + 3e-06 Lipoate (protein bound) [cytosol] + 7e-06 Molybdopterin cytosine dinucleotide [cytosol] + 7e-06 Molybdopterin guanine dinucleotide [cytosol] + 0.001345 murein3p3p [periplasm] + 0.000605 murein3px4p [periplasm] + 0.005381 murein4p4p [periplasm] + 0.005448 murein4px4p [periplasm] + 0.000673 murein4px4px4p [periplasm] + 0.012366 Phosphatidylethanolamine (dihexadecanoyl, n-C16:0) [cytosol] + 0.031798 pe160 [periplasm] + 0.009618 Phosphatidylethanolamine (dihexadec-9enoyl, n-C16:1) [cytosol] + 0.024732 pe161 [periplasm] + 0.004957 Phosphatidylethanolamine (dioctadec-11-enoyl, n-C18:1) [cytosol] + 0.012747 pe181 [periplasm] + 0.005707 Phosphatidylglycerol (dihexadecanoyl, n-C16:0) [cytosol] + 0.004892 pg160 [periplasm] + 0.004439 Phosphatidylglycerol (dihexadec-9-enoyl, n-C16:1) [cytosol] + 0.003805 pg161 [periplasm] + 0.002288 Phosphatidylglycerol (dioctadec-11-enoyl, n-C18:1) [cytosol] + 0.001961 pg181 [periplasm] => 53.95 ADP [cytosol] + 53.9459 Phosphate [cytosol] + 0.749831 PPi [cytosol] + 53.95 H+ [cytosol]